One subsystem of AGORA 1.03 Neisseria flavescens SK114, a genome-scale metabolic model of Neisseria flavescens SK114: 151 reactions and 59 genes.

reaction | equation | compartment | EC | gene rule | PMID
2-Demethylmenaquinone 8 uptake via ABC transporter | 2-Demethylmenaquinone 8 [extracellular space] + ATP [cytosol] + Water [cytosol] -> 2-Demethylmenaquinone 8 [cytosol] + ADP [cytosol] + proton [cytosol] + hydrogenphosphate [cytosol] | several | - | - | -
2-Oxobutanoate transport via proton symport, reversible | 2-Oxobutanoate [extracellular space] + proton [extracellular space] <-> 2-Oxobutanoate [cytosol] + proton [cytosol] | several | - | - | -
L-Dopa transport in via proton symport | L-dopa [extracellular space] + proton [extracellular space] -> L-dopa [cytosol] + proton [cytosol] | several | - | - | -
L-Dopa transport in via proton symport | 5-hydroxy-L-tryptophan [extracellular space] + proton [extracellular space] -> 5-hydroxy-L-tryptophan [cytosol] + proton [cytosol] | several | - | - | -
Acetaldehyde Reversible Transport | acetaldehyde [extracellular space] <-> acetaldehyde [cytosol] | several | - | - | -
N-Acetyl-D-glucosamine transport via PEP:Pyr PTS | N-acetyl-D-glucosamine [extracellular space] + Phosphoenolpyruvate [cytosol] -> N-acetyl-D-glucosamine 6-phosphate(2-) [cytosol] + pyruvate [cytosol] | several | - | g.2606.peg.1513 and unknown genes | -
acetate transporter | acetate [extracellular space] <-> acetate [cytosol] | several | - | - | -
adenine transport in via proton symport, reversible | Adenine [extracellular space] + proton [extracellular space] <-> Adenine [cytosol] + proton [cytosol] | several | - | - | -
Adenosine Transport Cnt3 | Adenosine [extracellular space] + proton [extracellular space] <-> Adenosine [cytosol] + proton [cytosol] | several | - | - | -
2-oxoglutarate reversible transport via symport | 2-Oxoglutarate [extracellular space] + proton [extracellular space] <-> 2-Oxoglutarate [cytosol] + proton [cytosol] | several | - | g.2606.peg.922 | -
L-alanyl-L-aspartate transport via ABC system | L-alanyl-L-aspartate [extracellular space] + ATP [cytosol] + Water [cytosol] -> ADP [cytosol] + L-alanyl-L-aspartate [cytosol] + proton [cytosol] + hydrogenphosphate [cytosol] | several | - | (g.2606.peg.655 or g.2606.peg.1681) or g.2606.peg.727 or g.2606.peg.191 | -
L-alanyl-L-glutamine transport via ABC system | L-alanyl-L-glutamine [extracellular space] + ATP [cytosol] + Water [cytosol] -> ADP [cytosol] + L-alanyl-L-glutamine [cytosol] + proton [cytosol] + hydrogenphosphate [cytosol] | several | - | (g.2606.peg.1681 or g.2606.peg.655) or g.2606.peg.727 or g.2606.peg.191 | -
L-alanyl-L-glutamate transport via ABC system | L-alanyl-L-glutamate [extracellular space] + ATP [cytosol] + Water [cytosol] -> ADP [cytosol] + L-alanyl-L-glutamate [cytosol] + proton [cytosol] + hydrogenphosphate [cytosol] | several | - | (g.2606.peg.655 or g.2606.peg.1681) or g.2606.peg.727 or g.2606.peg.191 | -
L-alanylglycine transport via ABC system | L-alanylglycine [extracellular space] + ATP [cytosol] + Water [cytosol] -> ADP [cytosol] + L-alanylglycine [cytosol] + proton [cytosol] + hydrogenphosphate [cytosol] | several | - | (g.2606.peg.655 or g.2606.peg.1681) or g.2606.peg.727 or g.2606.peg.191 | -
L-alanyl-L-histidine transport via ABC system | L-alanyl-L-histidine [extracellular space] + ATP [cytosol] + Water [cytosol] -> ADP [cytosol] + L-alanyl-L-histidine [cytosol] + proton [cytosol] + hydrogenphosphate [cytosol] | several | - | (g.2606.peg.1681 or g.2606.peg.655) or g.2606.peg.727 or g.2606.peg.191 | -
L-alanyl-L-leucine transport via ABC system | L-alanyl-L-leucine [extracellular space] + ATP [cytosol] + Water [cytosol] -> ADP [cytosol] + L-alanyl-L-leucine [cytosol] + proton [cytosol] + hydrogenphosphate [cytosol] | several | - | (g.2606.peg.655 or g.2606.peg.1681) or g.2606.peg.727 or g.2606.peg.191 | -
L-alanyl-L-threonine transport via ABC system | L-alanyl-L-threonine [extracellular space] + ATP [cytosol] + Water [cytosol] -> ADP [cytosol] + L-alanyl-L-threonine [cytosol] + proton [cytosol] + hydrogenphosphate [cytosol] | several | - | (g.2606.peg.655 or g.2606.peg.1681) or g.2606.peg.727 or g.2606.peg.191 | -
L-Alanine Reversible Transport via Proton Symport | L-alanine [extracellular space] + proton [extracellular space] <-> L-alanine [cytosol] + proton [cytosol] | several | - | - | -
Alanine-Sodium symporter | L-alanine [extracellular space] + Sodium [extracellular space] <-> L-alanine [cytosol] + Sodium [cytosol] | several | - | g.2606.peg.299 | -
arbutin transport via PEP:Pyr PTS | Arbutin [extracellular space] + Phosphoenolpyruvate [cytosol] -> Arbutin 6-phosphate [cytosol] + pyruvate [cytosol] | several | - | unknown genes and g.2606.peg.1513 and unknown gene | -
L arginine transport in via proton symport | L-argininium(1+) [extracellular space] + proton [extracellular space] -> L-argininium(1+) [cytosol] + proton [cytosol] | several | - | - | -
Y+Lat2 Utilized Transport | L-argininium(1+) [extracellular space] + Ornithine [cytosol] <-> L-argininium(1+) [cytosol] + Ornithine [extracellular space] | several | - | g.2606.peg.1829 | -
L-asparagine reversible transport via proton symport | L-asparagine [extracellular space] + proton [extracellular space] <-> L-asparagine [cytosol] + proton [cytosol] | several | - | g.2606.peg.664 | -
L-aspartate reversible transport via proton symport | L-aspartate(1-) [extracellular space] + proton [extracellular space] <-> L-aspartate(1-) [cytosol] + proton [cytosol] | several | - | unknown gene and g.2606.peg.664 | -
Calcium transport via proton antiport, irreversible | calcium(2+) [extracellular space] + proton [cytosol] -> calcium(2+) [cytosol] + proton [extracellular space] | several | - | unknown gene | -
L-cysteinylglycine transport via ABC system | ATP [cytosol] + L-cysteinylglycine [extracellular space] + Water [cytosol] -> ADP [cytosol] + L-cysteinylglycine [cytosol] + proton [cytosol] + hydrogenphosphate [cytosol] | several | - | (g.2606.peg.655 or g.2606.peg.1681) or g.2606.peg.727 or g.2606.peg.191 | -
choline transport via proton symport, reversible | Choline [extracellular space] + proton [extracellular space] <-> Choline [cytosol] + proton [cytosol] | several | - | g.2606.peg.1298 or g.2606.peg.1473 or g.2606.peg.914 or g.2606.peg.458 | -
CO2 Transporter via Diffusion | carbon dioxide [extracellular space] <-> carbon dioxide [cytosol] | several | - | unknown gene | -
cobalt transport in/out via permease (no H+) | Co2+ [cytosol] <-> Co2+ [extracellular space] | several | - | g.2606.peg.804 | -
cytosine transport in via proton symport | cytosine [extracellular space] + proton [extracellular space] -> cytosine [cytosol] + proton [cytosol] | several | - | - | -
L-cysteine reversible transport via proton symport | L-cysteine [extracellular space] + proton [extracellular space] <-> L-cysteine [cytosol] + proton [cytosol] | several | - | - | -
Cytidine Transport in via Proton Symport, Reversible | Cytidine [extracellular space] + proton [extracellular space] <-> Cytidine [cytosol] + proton [cytosol] | several | - | - | -
Copper transport via ABC system | ATP [cytosol] + Cu2+ [extracellular space] + Water [cytosol] -> ADP [cytosol] + Cu2+ [cytosol] + proton [cytosol] + hydrogenphosphate [cytosol] | several | 3.6.3.4 | unknown gene | -
deoxyadenosine transport in via proton symport reversible | 2-deoxyadenosine [extracellular space] + proton [extracellular space] <-> 2-deoxyadenosine [cytosol] + proton [cytosol] | several | - | - | -
M-diaminopimelic acid ABC transport | meso-2,6-Diaminoheptanedioate [extracellular space] + ATP [cytosol] + Water [cytosol] -> meso-2,6-Diaminoheptanedioate [cytosol] + ADP [cytosol] + proton [cytosol] + hydrogenphosphate [cytosol] | several | - | unknown gene | -
Deoxyguanosine transport via proton symport reversible | Deoxyguanosine [extracellular space] + proton [extracellular space] <-> Deoxyguanosine [cytosol] + proton [cytosol] | several | - | - | -
Dopamine transport out via proton symport | dopaminium(1+) [cytosol] + proton [cytosol] -> dopaminium(1+) [extracellular space] + proton [extracellular space] | several | - | - | -
D-Lactate Transport via Proton Symport | proton [extracellular space] + (R)-lactate [extracellular space] <-> proton [cytosol] + (R)-lactate [cytosol] | several | - | - | -
Ethanol Reversible Transport | ethanol [extracellular space] <-> ethanol [cytosol] | several | - | - | -
iron (II) transport via ABC system | ATP [cytosol] + Fe2+ [extracellular space] + Water [cytosol] -> ADP [cytosol] + Fe2+ [cytosol] + proton [cytosol] + hydrogenphosphate [cytosol] | several | - | g.2606.peg.1238 | -
iron (III) transport via ABC system | ATP [cytosol] + Fe3+ [extracellular space] + Water [cytosol] -> ADP [cytosol] + Fe3+ [cytosol] + proton [cytosol] + hydrogenphosphate [cytosol] | several | 3.6.3.30 | unknown gene | -
iron III transport | Fe3+ [extracellular space] -> Fe3+ [cytosol] | several | - | g.2606.peg.1366 and g.2606.peg.1587 | -
iron (III) dicitrate transport via ABC system | ATP [cytosol] + 2 Citrate [extracellular space] + Fe3+ [extracellular space] + Water [cytosol] -> ADP [cytosol] + 2 Citrate [cytosol] + Fe3+ [cytosol] + proton [cytosol] + hydrogenphosphate [cytosol] | several | - | g.2606.peg.1276 or (g.2606.peg.1159 or g.2606.peg.1649) | -
formate transport in via proton symport | Formate [extracellular space] + proton [extracellular space] <-> Formate [cytosol] + proton [cytosol] | several | - | g.2606.peg.909 or g.2606.peg.118 | -
D-fructose transport via PEP:Pyr PTS | D-Fructose [extracellular space] + Phosphoenolpyruvate [cytosol] -> D-Fructose 1-phosphate [cytosol] + pyruvate [cytosol] | several | - | unknown genes and g.2606.peg.1513 and unknown genes | -
fumarate reversible transport via symport | Fumarate [extracellular space] + proton [extracellular space] <-> Fumarate [cytosol] + proton [cytosol] | several | - | g.2606.peg.664 | -
Galactitol transport via PEP:Pyr PTS | galactitol [extracellular space] + Phosphoenolpyruvate [cytosol] -> Galactitol 1-phosphate [cytosol] + pyruvate [cytosol] | several | - | g.2606.peg.1513 and unknown genes | -
D-Galactose Transport via Proton Symport | D-Galactose [extracellular space] + 2 proton [extracellular space] <-> D-Galactose [cytosol] + 2 proton [cytosol] | several | - | g.2606.peg.140 | -
D-glucosamine transport via PEP:Pyr PTS | D-Glucosamine [extracellular space] + Phosphoenolpyruvate [cytosol] -> D-Glucosamine 6-phosphate [cytosol] + pyruvate [cytosol] | several | - | g.2606.peg.1513 and unknown gene | -
Glycoaldehydye reversible transport | glycolaldehyde [extracellular space] <-> glycolaldehyde [cytosol] | several | - | - | -
D-glucose transport via PEP:Pyr PTS | D-glucose [extracellular space] + Phosphoenolpyruvate [cytosol] -> D-Glucose 6-phosphate [cytosol] + pyruvate [cytosol] | several | - | unknown genes and g.2606.peg.1513 and unknown gene | -
D-glucose transport in via proton symport | D-glucose [extracellular space] + proton [extracellular space] -> D-glucose [cytosol] + proton [cytosol] | several | - | g.2606.peg.140 | -
L-glutamine transport via ABC system | ATP [cytosol] + L-glutamine [extracellular space] + Water [cytosol] -> ADP [cytosol] + L-glutamine [cytosol] + proton [cytosol] + hydrogenphosphate [cytosol] | several | 3.6.3.21 | unknown genes and (g.2606.peg.171 or g.2606.peg.1530) | -
L-glutamine reversible transport via proton symport | L-glutamine [extracellular space] + proton [extracellular space] <-> L-glutamine [cytosol] + proton [cytosol] | several | - | - | -
L-glutamate transport via proton symport, reversible | L-glutamate(1-) [extracellular space] + proton [extracellular space] <-> L-glutamate(1-) [cytosol] + proton [cytosol] | several | - | - | -
Glycyl-L-asparagine transport via ABC system | ATP [cytosol] + Glycyl-L-asparagine [extracellular space] + Water [cytosol] -> ADP [cytosol] + Glycyl-L-asparagine [cytosol] + proton [cytosol] + hydrogenphosphate [cytosol] | several | - | (g.2606.peg.1681 or g.2606.peg.655) or g.2606.peg.727 or g.2606.peg.191 | -
Glycyl-L-aspartate transport via ABC system | ATP [cytosol] + Glycyl-L-aspartate [extracellular space] + Water [cytosol] -> ADP [cytosol] + Glycyl-L-aspartate [cytosol] + proton [cytosol] + hydrogenphosphate [cytosol] | several | - | (g.2606.peg.1681 or g.2606.peg.655) or g.2606.peg.727 or g.2606.peg.191 | -
glycolate transport via proton symport, reversible | glycolate [extracellular space] + proton [extracellular space] <-> glycolate [cytosol] + proton [cytosol] | several | - | - | -
Gly-Cys ABC transporter | ATP [cytosol] + Gly-Cys [extracellular space] + Water [cytosol] -> ADP [cytosol] + Gly-Cys [cytosol] + proton [cytosol] + hydrogenphosphate [cytosol] | several | - | (g.2606.peg.655 or g.2606.peg.1681) or g.2606.peg.727 or g.2606.peg.191 | -
Glycerol Transport via Channel | Glycerol [cytosol] <-> Glycerol [extracellular space] | several | - | - | -
Glycyl-L-glutamine transport via ABC system | ATP [cytosol] + Glycyl-L-glutamine [extracellular space] + Water [cytosol] -> ADP [cytosol] + Glycyl-L-glutamine [cytosol] + proton [cytosol] + hydrogenphosphate [cytosol] | several | - | (g.2606.peg.1681 or g.2606.peg.655) or g.2606.peg.727 or g.2606.peg.191 | -
Glycyl-L-glutamate transport via ABC system | ATP [cytosol] + Glycyl-L-glutamate [extracellular space] + Water [cytosol] -> ADP [cytosol] + Glycyl-L-glutamate [cytosol] + proton [cytosol] + hydrogenphosphate [cytosol] | several | - | (g.2606.peg.655 or g.2606.peg.1681) or g.2606.peg.727 or g.2606.peg.191 | -
Transport of Glycylleucine by the Apical Pept1 Amino Acid Transporters | Glycylleucine [extracellular space] + proton [extracellular space] -> Glycylleucine [cytosol] + proton [cytosol] | several | - | (g.2606.peg.655 or g.2606.peg.1681) or g.2606.peg.727 or g.2606.peg.191 | -
Glycyl-L-methionine transport via ABC system | ATP [cytosol] + Glycyl-L-methionine [extracellular space] + Water [cytosol] -> ADP [cytosol] + Glycyl-L-methionine [cytosol] + proton [cytosol] + hydrogenphosphate [cytosol] | several | - | (g.2606.peg.655 or g.2606.peg.1681) or g.2606.peg.727 or g.2606.peg.191 | -
Glycyl-L-phenylalanine transport via ABC system | ATP [cytosol] + Glycylphenylalanine [extracellular space] + Water [cytosol] -> ADP [cytosol] + Glycylphenylalanine [cytosol] + proton [cytosol] + hydrogenphosphate [cytosol] | several | - | (g.2606.peg.1681 or g.2606.peg.655) or g.2606.peg.727 or g.2606.peg.191 | -
Glycyl-L-proline transport via ABC system | ATP [cytosol] + Glycylproline [extracellular space] + Water [cytosol] -> ADP [cytosol] + Glycylproline [cytosol] + proton [cytosol] + hydrogenphosphate [cytosol] | several | - | (g.2606.peg.1681 or g.2606.peg.655) or g.2606.peg.727 or g.2606.peg.191 | -
Glycyl-L-tyrosine transport via ABC system | ATP [cytosol] + Glycyl-L-tyrosine [extracellular space] + Water [cytosol] -> ADP [cytosol] + Glycyl-L-tyrosine [cytosol] + proton [cytosol] + hydrogenphosphate [cytosol] | several | - | (g.2606.peg.1681 or g.2606.peg.655) or g.2606.peg.727 or g.2606.peg.191 | -
glycine reversible transport via sodium symport | Glycine [extracellular space] + Sodium [extracellular space] <-> Glycine [cytosol] + Sodium [cytosol] | several | - | g.2606.peg.1732 | -
glutathione transport | Reduced glutathione [extracellular space] -> Reduced glutathione [cytosol] | several | - | - | -
Transport of Guanine | Guanine [extracellular space] <-> Guanine [cytosol] | several | - | - | -
guanine transport in via proton symport | Guanine [extracellular space] + proton [extracellular space] -> Guanine [cytosol] + proton [cytosol] | several | - | - | -
H2O Transport via Diffusion | Water [extracellular space] <-> Water [cytosol] | several | - | unknown gene | -
h2s transport (diffusion) | Hydrogen sulfide [extracellular space] <-> Hydrogen sulfide [cytosol] | several | - | - | -
Hexadecanoate transport via proton symport | proton [extracellular space] + Hexadecanoate (n-C16:0) [extracellular space] -> proton [cytosol] + Hexadecanoate (n-C16:0) [cytosol] | several | - | g.2606.peg.255 | -
Heme transport via ABC system | ATP [cytosol] + Water [cytosol] + Protoheme [extracellular space] -> ADP [cytosol] + proton [cytosol] + Protoheme [cytosol] + hydrogenphosphate [cytosol] | several | 3.6.3.41 | unknown gene | -
Histamine transport out via proton symport | proton [cytosol] + histamium [cytosol] -> proton [extracellular space] + histamium [extracellular space] | several | - | - | -
L-histidine reversible transport via proton symport | proton [extracellular space] + L-histidine [extracellular space] <-> proton [cytosol] + L-histidine [cytosol] | several | - | - | -
Hypoxanthine transport irreversible | Hypoxanthine [extracellular space] -> Hypoxanthine [cytosol] | several | - | g.2606.peg.1658 | -
L-isoleucine reversible transport via proton symport | proton [extracellular space] + L-isoleucine [extracellular space] <-> proton [cytosol] + L-isoleucine [cytosol] | several | - | g.2606.peg.1776 | -
L-leucine reversible transport via proton symport | proton [extracellular space] + L-leucine [extracellular space] <-> proton [cytosol] + L-leucine [cytosol] | several | - | g.2606.peg.1776 | -
L-lysine reversible transport via proton symport | proton [extracellular space] + L-lysinium(1+) [extracellular space] <-> proton [cytosol] + L-lysinium(1+) [cytosol] | several | - | - | -
L-Lactate Reversible Transport via Proton Symport | proton [extracellular space] + (S)-lactate [extracellular space] <-> proton [cytosol] + (S)-lactate [cytosol] | several | - | g.2606.peg.1864 | -
na1[c]/malate symporter | (S)-malate(2-) [extracellular space] + Sodium [extracellular space] <-> (S)-malate(2-) [cytosol] + Sodium [cytosol] | several | - | g.2606.peg.922 | -
maltose transport via PEP:Pyr PTS | Maltose [extracellular space] + Phosphoenolpyruvate [cytosol] -> Maltose 6-phosphate [cytosol] + pyruvate [cytosol] | several | - | unknown gene and g.2606.peg.1513 and unknown genes | -
L malate transport in via proton symport | proton [extracellular space] + (S)-malate(2-) [extracellular space] -> proton [cytosol] + (S)-malate(2-) [cytosol] | several | - | g.2606.peg.664 or g.2606.peg.922 | -
D-mannose transport via PEP:Pyr PTS | D-Mannose [extracellular space] + Phosphoenolpyruvate [cytosol] -> D-Mannose 6-phosphate [cytosol] + pyruvate [cytosol] | several | - | unknown gene and g.2606.peg.1513 and unknown genes | -
L-methionyl-L-alanine transport via ABC system | ATP [cytosol] + Water [cytosol] + L-methionyl-L-alanine [extracellular space] -> ADP [cytosol] + proton [cytosol] + L-methionyl-L-alanine [cytosol] + hydrogenphosphate [cytosol] | several | - | (g.2606.peg.655 or g.2606.peg.1681) or g.2606.peg.727 or g.2606.peg.191 | -
D-methionine transport via ABC system | ATP [cytosol] + Water [cytosol] + D-Methionine [extracellular space] -> ADP [cytosol] + proton [cytosol] + D-Methionine [cytosol] + hydrogenphosphate [cytosol] | several | - | g.2606.peg.1648 and unknown gene and g.2606.peg.1540 | -
L-methionine S-oxide transport via ABC system | ATP [cytosol] + Water [cytosol] + L-Methionine Sulfoxide [extracellular space] -> ADP [cytosol] + proton [cytosol] + L-Methionine Sulfoxide [cytosol] + hydrogenphosphate [cytosol] | several | - | g.2606.peg.1540 and unknown gene and g.2606.peg.1648 | -
L-methionine-S-oxide reductase, reversible | L-Methionine Sulfoxide + Reduced thioredoxin <-> Water + L-methionine + Oxidized thioredoxin | cytosol | - | g.2606.peg.1119 | -
L-methionine reversible transport via proton symport | proton [extracellular space] + L-methionine [extracellular space] <-> proton [cytosol] + L-methionine [cytosol] | several | - | - | -
L-methionine R-oxide transport via ABC system | ATP [cytosol] + Water [cytosol] + L-methionine-R-sulfoxide [extracellular space] -> ADP [cytosol] + proton [cytosol] + L-methionine-R-sulfoxide [cytosol] + hydrogenphosphate [cytosol] | several | - | g.2606.peg.1540 and unknown gene and g.2606.peg.1648 | -
L-methionine transport via ABC system | ATP [cytosol] + Water [cytosol] + L-methionine [extracellular space] -> ADP [cytosol] + proton [cytosol] + L-methionine [cytosol] + hydrogenphosphate [cytosol] | several | - | g.2606.peg.1648 and unknown gene and g.2606.peg.1540 | -
Menaquinone Secretion/ Uptake (Menaquinone 8) | Menaquinone 8 [cytosol] <-> Menaquinone 8 [extracellular space] | several | - | - | -
mannitol transport via PEP:Pyr PTS | D-Mannitol [extracellular space] + Phosphoenolpyruvate [cytosol] -> D-Mannitol 1-phosphate [cytosol] + pyruvate [cytosol] | several | - | unknown genes and g.2606.peg.1513 | -
manganese transport in via proton symport | proton [extracellular space] + Mn2+ [extracellular space] -> proton [cytosol] + Mn2+ [cytosol] | several | - | unknown gene | -
Nitrous oxide transport, diffusion | Nitrous oxide [extracellular space] <-> Nitrous oxide [cytosol] | several | - | - | -
Nitrogen transport, diffusion | Nitrogen [extracellular space] <-> Nitrogen [cytosol] | several | - | - | -
Nicotinic acid transport by proton symport reversible | proton [cytosol] + Nicotinate [cytosol] <-> proton [extracellular space] + Nicotinate [extracellular space] | several | - | - | -
sodium transport out via proton antiport | proton [extracellular space] + Sodium [cytosol] -> proton [cytosol] + Sodium [extracellular space] | several | - | g.2606.peg.1525 or (g.2606.peg.1525 and unknown gene) | -
Transport of Ammonium ion | Ammonium [extracellular space] <-> Ammonium [cytosol] | several | - | - | -
nitrate transport via ABC system | ATP [cytosol] + Water [cytosol] + Nitrate [extracellular space] -> ADP [cytosol] + proton [cytosol] + Nitrate [cytosol] + hydrogenphosphate [cytosol] | several | - | g.2606.peg.802 | -
O2 Transport (Diffusion) | O2 [extracellular space] <-> O2 [cytosol] | several | - | unknown gene | -
Octadecanoate transport via proton symport | proton [extracellular space] + octadecanoate (n-C18:0) [extracellular space] -> proton [cytosol] + octadecanoate (n-C18:0) [cytosol] | several | - | g.2606.peg.255 | -
Fatty Acid Transport via Diffusion | octadecenoate (n-C18:1) [extracellular space] <-> octadecenoate (n-C18:1) [cytosol] | several | - | - | -
L-phenylalanine reversible transport via proton symport | proton [extracellular space] + L-phenylalanine [extracellular space] <-> proton [cytosol] + L-phenylalanine [cytosol] | several | - | - | -
phosphate transport via ABC system | ATP [cytosol] + Water [cytosol] + hydrogenphosphate [extracellular space] -> ADP [cytosol] + proton [cytosol] + 2 hydrogenphosphate [cytosol] | several | 3.6.3.27 | - | -
Transport of Orthophosphate | proton [extracellular space] + hydrogenphosphate [extracellular space] <-> proton [cytosol] + hydrogenphosphate [cytosol] | several | - | g.2606.peg.1345 | -
Diphosphate export via proton symport | proton [cytosol] + Diphosphate [cytosol] -> proton [extracellular space] + Diphosphate [extracellular space] | several | - | g.2606.peg.1345 | -
L-Proline Reversible Transport via Proton Symport | proton [extracellular space] + L-proline [extracellular space] <-> proton [cytosol] + L-proline [cytosol] | several | - | - | -
Na+/Proline-L Symporter | Sodium [extracellular space] + L-proline [extracellular space] -> Sodium [cytosol] + L-proline [cytosol] | several | - | g.2606.peg.298 | -
Putrescine-ABC transport | ATP [cytosol] + Water [cytosol] + Putrescine [extracellular space] -> ADP [cytosol] + proton [cytosol] + hydrogenphosphate [cytosol] + Putrescine [cytosol] | several | 3.6.3.31 | g.2606.peg.47 and g.2606.peg.530 and unknown genes and g.2606.peg.617 and unknown gene | -
Pyridoxamine transport via ECF transporter | ATP [cytosol] + Water [cytosol] + Pyridoxamine [extracellular space] -> ADP [cytosol] + proton [cytosol] + hydrogenphosphate [cytosol] + Pyridoxamine [cytosol] | several | - | - | -
Pyridoxine transport via ECF transporter | ATP [cytosol] + Water [cytosol] + Pyridoxine [extracellular space] -> ADP [cytosol] + proton [cytosol] + hydrogenphosphate [cytosol] + Pyridoxine [cytosol] | several | - | - | -
Pyridoxal transport via ECF transporter | ATP [cytosol] + Water [cytosol] + Pyridoxal [extracellular space] -> ADP [cytosol] + proton [cytosol] + hydrogenphosphate [cytosol] + Pyridoxal [cytosol] | several | - | - | -
Ubiquinone-8 uptake via ABC transporter | ATP [cytosol] + Water [cytosol] + Ubiquinone-8 [extracellular space] -> ADP [cytosol] + proton [cytosol] + hydrogenphosphate [cytosol] + Ubiquinone-8 [cytosol] | several | - | - | -
salicin transport via PEP:Pyr PTS | Phosphoenolpyruvate [cytosol] + Salicin [extracellular space] -> pyruvate [cytosol] + Salicin 6-phosphate [cytosol] | several | - | g.2606.peg.1513 and unknown genes | -
D sorbitol transport via PEPPyr PTS | Phosphoenolpyruvate [cytosol] + D-glucitol [extracellular space] -> pyruvate [cytosol] + D-Sorbitol 6-phosphate [cytosol] | several | - | unknown genes and g.2606.peg.1513 | -
L-serine reversible transport via proton symport | proton [extracellular space] + L-serine [extracellular space] <-> proton [cytosol] + L-serine [cytosol] | several | - | - | -
Siroheme transport via ABC system | ATP [cytosol] + Water [cytosol] + Siroheme [extracellular space] -> ADP [cytosol] + proton [cytosol] + hydrogenphosphate [cytosol] + Siroheme [cytosol] | several | - | - | -
sulfate transport in via proton symport | proton [extracellular space] + sulfate [extracellular space] <-> proton [cytosol] + sulfate [cytosol] | several | - | - | -
spermidine transport via ABC system | ATP [cytosol] + Water [cytosol] + Spermidine [extracellular space] -> ADP [cytosol] + proton [cytosol] + hydrogenphosphate [cytosol] + Spermidine [cytosol] | several | 3.6.3.31 | unknown gene and g.2606.peg.617 and unknown genes and g.2606.peg.530 and unknown gene and g.2606.peg.47 | -
Dopamine transport out via proton symport | proton [cytosol] + serotonin(1+) [cytosol] -> proton [extracellular space] + serotonin(1+) [extracellular space] | several | - | - | -
succinate transport via proton symport | proton [extracellular space] + Succinate [extracellular space] <-> proton [cytosol] + Succinate [cytosol] | several | - | g.2606.peg.664 | -
sucrose transport via PEP:Pyr PTS | Phosphoenolpyruvate [cytosol] + Sucrose [extracellular space] -> pyruvate [cytosol] + Sucrose 6-phosphate [cytosol] | several | - | unknown gene and g.2606.peg.1513 and unknown genes | -
sulfate transport via ABC system | ATP [cytosol] + Water [cytosol] + sulfate [extracellular space] -> ADP [cytosol] + proton [cytosol] + hydrogenphosphate [cytosol] + sulfate [cytosol] | several | 3.6.3.25 | g.2606.peg.1764 and g.2606.peg.1723 and g.2606.peg.864 and g.2606.peg.1878 | -
taurine transport via ABC system | ATP [cytosol] + Water [cytosol] + Taurine [extracellular space] -> ADP [cytosol] + proton [cytosol] + hydrogenphosphate [cytosol] + Taurine [cytosol] | several | 3.6.3.36 | g.2606.peg.802 | -
Thymidine Transport in via Proton Symport Reversible | proton [extracellular space] + Thymidine [extracellular space] <-> proton [cytosol] + Thymidine [cytosol] | several | - | - | -
thiamine transport via ABC system | ATP [cytosol] + Water [cytosol] + Thiamin [extracellular space] -> ADP [cytosol] + proton [cytosol] + hydrogenphosphate [cytosol] + Thiamin [cytosol] | several | - | g.2606.peg.1833 and unknown gene and g.2606.peg.1136 | -
L-threonine reversible transport via proton symport | proton [extracellular space] + L-threonine [extracellular space] <-> proton [cytosol] + L-threonine [cytosol] | several | - | - | -
trehalose transport via PEP:Pyr PTS | Phosphoenolpyruvate [cytosol] + Trehalose [extracellular space] -> pyruvate [cytosol] + alpha,alpha-Trehalose 6-phosphate [cytosol] | several | 2.7.1.69 | unknown genes and g.2606.peg.1513 and unknown gene | -
L-tryptophan reversible transport via proton symport | proton [extracellular space] + L-tryptophan [extracellular space] <-> proton [cytosol] + L-tryptophan [cytosol] | several | - | g.2606.peg.1094 | -
Tryptamine transport out via proton symport | proton [cytosol] + tryptaminium [cytosol] -> proton [extracellular space] + tryptaminium [extracellular space] | several | - | - | -
thiosulfate transport via ABC system | ATP [cytosol] + Water [cytosol] + thiosulfate(2-) [extracellular space] -> ADP [cytosol] + proton [cytosol] + hydrogenphosphate [cytosol] + thiosulfate(2-) [cytosol] | several | 3.6.3.25 | g.2606.peg.864 or g.2606.peg.1723 | -
Tetradecanoate transport via proton symport | proton [extracellular space] + tetradecanoate (n-C14:0) [extracellular space] -> proton [cytosol] + tetradecanoate (n-C14:0) [cytosol] | several | - | g.2606.peg.255 | -
Tyramine transport in via proton symport reversible | proton [extracellular space] + tyraminium [extracellular space] <-> proton [cytosol] + tyraminium [cytosol] | several | - | - | -
L-tyrosine reversible transport via proton symport | proton [extracellular space] + L-tyrosine [extracellular space] <-> proton [cytosol] + L-tyrosine [cytosol] | several | - | - | -
uracil transport in via proton symport | proton [extracellular space] + uracil [extracellular space] -> proton [cytosol] + uracil [cytosol] | several | - | g.2606.peg.1611 | -
Uridine Transport in via Proton Symport Reversible | proton [extracellular space] + Uridine [extracellular space] <-> proton [cytosol] + Uridine [cytosol] | several | - | - | -
L-valine reversible transport via proton symport | proton [extracellular space] + L-valine [extracellular space] <-> proton [cytosol] + L-valine [cytosol] | several | - | g.2606.peg.1776 | -
xanthine transport in via proton symport | proton [extracellular space] + Xanthine [extracellular space] -> proton [cytosol] + Xanthine [cytosol] | several | - | g.2606.peg.1474 | -
Major Facilitator (Mfs) Tcdb:2.A.18.6.3 | L-glutamate(1-) [extracellular space] + Sodium [extracellular space] -> L-glutamate(1-) [cytosol] + Sodium [cytosol] | several | - | g.2606.peg.1872 | -
Major Facilitator(MFS) TCDB:2.A.1.14.6 | Chloride [extracellular space] <-> Chloride [cytosol] | several | - | g.2606.peg.1047 or g.2606.peg.1704 | -
cadmium transport out via antiport, reversible | Cadmium [cytosol] + proton [extracellular space] + potassium [extracellular space] <-> Cadmium [extracellular space] + proton [cytosol] + potassium [cytosol] | several | - | g.2606.peg.591 | -
potassium proton antiporter | proton [extracellular space] + potassium [cytosol] <-> proton [cytosol] + potassium [extracellular space] | several | - | g.2606.peg.449 or g.2606.peg.768 | -
Zinc transport out via antiport | proton [extracellular space] + potassium [extracellular space] + Zinc [cytosol] <-> proton [cytosol] + potassium [cytosol] + Zinc [extracellular space] | several | - | g.2606.peg.591 | -
zinc transport via ABC system | ATP [cytosol] + Water [cytosol] + Zinc [extracellular space] -> ADP [cytosol] + proton [cytosol] + hydrogenphosphate [cytosol] + Zinc [cytosol] | several | 3.6.3.5 | g.2606.peg.301 and g.2606.peg.494 and g.2606.peg.689 | -
magnesium transport via ABC system | ATP [cytosol] + Water [cytosol] + magnesium [extracellular space] -> ADP [cytosol] + proton [cytosol] + magnesium [cytosol] + hydrogenphosphate [cytosol] | several | 3.6.3.2 | unknown gene | -
magnesium transport in/out via permease (no H+) | magnesium [cytosol] <-> magnesium [extracellular space] | several | - | g.2606.peg.2010 or g.2606.peg.804 | -
propionate transporter, irreversible | propionate [cytosol] -> propionate [extracellular space] | several | - | - | -
propionate transport in via proton symport irreversible | proton [extracellular space] + propionate [extracellular space] -> proton [cytosol] + propionate [cytosol] | several | - | - | -

Genes: g.2606.peg.1513, g.2606.peg.922, g.2606.peg.655, g.2606.peg.1681, g.2606.peg.727, g.2606.peg.191, g.2606.peg.299, g.2606.peg.664, g.2606.peg.591, g.2606.peg.1298, g.2606.peg.1473, g.2606.peg.914, g.2606.peg.458, g.2606.peg.804, g.2606.peg.1238, g.2606.peg.1366, g.2606.peg.1587, g.2606.peg.1276, g.2606.peg.1159, g.2606.peg.1649, g.2606.peg.909, g.2606.peg.118, g.2606.peg.140, g.2606.peg.171, g.2606.peg.1530, g.2606.peg.1732, g.2606.peg.255, g.2606.peg.1658, g.2606.peg.1776, g.2606.peg.449, g.2606.peg.768, g.2606.peg.1864, g.2606.peg.1648, g.2606.peg.1540, g.2606.peg.1119, g.2606.peg.2010, g.2606.peg.1525, g.2606.peg.802, g.2606.peg.1345, g.2606.peg.298, g.2606.peg.47, g.2606.peg.530, g.2606.peg.617, g.2606.peg.1764, g.2606.peg.1723, g.2606.peg.864, g.2606.peg.1878, g.2606.peg.1833, g.2606.peg.1136, g.2606.peg.1094, g.2606.peg.1611, g.2606.peg.1474, g.2606.peg.301, g.2606.peg.494, g.2606.peg.689, g.2606.peg.1872, g.2606.peg.1829, g.2606.peg.1047, g.2606.peg.1704

Subsystem: Transport, extracellular